One subsystem of blankName (saracardoso/Metabolic_Models), a genome-scale metabolic model of Homo sapiens: 4034 reactions and 586 genes (part 8 of 21).

1143. MAR05751
   isoleucine [cytosol] + Na+ [extracellular] + proline [extracellular] -> isoleucine [extracellular] + Na+ [cytosol] + proline [cytosol]
   Genes: SLC7A6
   Evidence: PMID 14770309, 14770310 Closed in the default model.

1144. MAR05902
   isoleucine [extracellular] + lysine [cytosol] + Na+ [extracellular] -> isoleucine [cytosol] + lysine [extracellular] + Na+ [cytosol]
   Genes: SLC7A6
   Evidence: PMID 14770309, 14770310 Closed in the default model.

1145. MAR05781
   isoleucine [cytosol] + Na+ [extracellular] + valine [extracellular] -> isoleucine [extracellular] + Na+ [cytosol] + valine [cytosol]
   Genes: SLC7A6
   Evidence: PMID 14770309, 14770310 Closed in the default model.

1146. MAR05904
   isoleucine [extracellular] + Na+ [extracellular] + ornithine [cytosol] -> isoleucine [cytosol] + Na+ [cytosol] + ornithine [extracellular]
   Genes: SLC7A6
   Evidence: PMID 14770309, 14770310 Closed in the default model.

1147. MAR05796
   isoleucine [cytosol] + Na+ [extracellular] + threonine [extracellular] -> isoleucine [extracellular] + Na+ [cytosol] + threonine [cytosol]
   Genes: SLC7A6
   Evidence: PMID 14770309, 14770310 Closed in the default model.

1148. MAR09594
   chloride [extracellular] + isoleucine [extracellular] + 2 Na+ [extracellular] -> chloride [cytosol] + isoleucine [cytosol] + 2 Na+ [cytosol]
   Genes: SLC6A9 or SLC6A14 Closed in the default model.

1149. MAR05922
   isoleucine [cytosol] + lysine [extracellular] -> isoleucine [extracellular] + lysine [cytosol]
   Genes: SLC7A9 and SLC7A6 and SLC3A1
   Evidence: PMID 14770309, 14770310 Closed in the default model.

1150. Iso-Leucine Transport by B0At3
   chloride [extracellular] + isoleucine [extracellular] + Na+ [extracellular] -> chloride [cytosol] + isoleucine [cytosol] + Na+ [cytosol]
   Genes: CLTRN and SLC6A18 Closed in the default model.

1151. MAR05954
   isoleucine [cytosol] + ornithine [extracellular] -> isoleucine [extracellular] + ornithine [cytosol]
   Genes: SLC7A9 and SLC7A6 and SLC3A1
   Evidence: PMID 14770309, 14770310 Closed in the default model.

1152. MAR05854
   Na+ [extracellular] + ornithine [cytosol] + tryptophan [extracellular] -> Na+ [cytosol] + ornithine [extracellular] + tryptophan [cytosol]
   Genes: SLC7A6
   Evidence: PMID 14770309, 14770310 Closed in the default model.

1153. MAR05942
   ornithine [extracellular] + serine [cytosol] -> ornithine [cytosol] + serine [extracellular]
   Genes: SLC7A9 and SLC7A6 and SLC3A1
   Evidence: PMID 14770309, 14770310 Closed in the default model.

1154. MAR05859
   Na+ [extracellular] + ornithine [cytosol] + phenylalanine [extracellular] -> Na+ [cytosol] + ornithine [extracellular] + phenylalanine [cytosol]
   Genes: SLC7A6
   Evidence: PMID 14770309, 14770310 Closed in the default model.

1155. MAR05943
   methionine [cytosol] + ornithine [extracellular] -> methionine [extracellular] + ornithine [cytosol]
   Genes: SLC7A9 and SLC7A6 and SLC3A1
   Evidence: PMID 14770309, 14770310 Closed in the default model.

1156. MAR05517
   methionine [cytosol] + proline [extracellular] <-> methionine [extracellular] + proline [cytosol]
   Genes: SLC7A5
   Evidence: PMID 14770309, 14770310

1157. MAR05519
   methionine [cytosol] + valine [extracellular] <-> methionine [extracellular] + valine [cytosol]
   Genes: SLC7A5
   Evidence: PMID 14770309, 14770310

1158. MAR05520
   methionine [cytosol] + threonine [extracellular] <-> methionine [extracellular] + threonine [cytosol]
   Genes: SLC7A5
   Evidence: PMID 14770309, 14770310

1159. MAR05650
   methionine [extracellular] + Na+ [extracellular] + serine [cytosol] -> methionine [cytosol] + Na+ [cytosol] + serine [extracellular]
   Genes: SLC7A6 or SLC7A5
   Evidence: PMID 14770309, 14770310 Closed in the default model.

1160. MAR05635
   methionine [cytosol] + Na+ [extracellular] + serine [extracellular] -> methionine [extracellular] + Na+ [cytosol] + serine [cytosol]
   Genes: SLC7A6 or SLC7A5
   Evidence: PMID 14770309, 14770310 Closed in the default model.

1161. MAR05651
   methionine [extracellular] + Na+ [extracellular] + tryptophan [cytosol] -> methionine [cytosol] + Na+ [cytosol] + tryptophan [extracellular]
   Genes: SLC7A6 or SLC7A5
   Evidence: PMID 14770309, 14770310 Closed in the default model.

1162. MAR05666
   methionine [cytosol] + Na+ [extracellular] + tryptophan [extracellular] -> methionine [extracellular] + Na+ [cytosol] + tryptophan [cytosol]
   Genes: SLC7A6 or SLC7A5
   Evidence: PMID 14770309, 14770310 Closed in the default model.

1163. MAR05652
   methionine [extracellular] + Na+ [extracellular] + phenylalanine [cytosol] -> methionine [cytosol] + Na+ [cytosol] + phenylalanine [extracellular]
   Genes: SLC7A6 or SLC7A5
   Evidence: PMID 14770309, 14770310 Closed in the default model.

1164. MAR05681
   methionine [cytosol] + Na+ [extracellular] + phenylalanine [extracellular] -> methionine [extracellular] + Na+ [cytosol] + phenylalanine [cytosol]
   Genes: SLC7A6
   Evidence: PMID 14770309, 14770310 Closed in the default model.

1165. MAR05653
   methionine [extracellular] + Na+ [extracellular] + tyrosine [cytosol] -> methionine [cytosol] + Na+ [cytosol] + tyrosine [extracellular]
   Genes: SLC7A6 or SLC7A5
   Evidence: PMID 14770309, 14770310 Closed in the default model.

1166. MAR05696
   methionine [cytosol] + Na+ [extracellular] + tyrosine [extracellular] -> methionine [extracellular] + Na+ [cytosol] + tyrosine [cytosol]
   Genes: SLC7A6
   Evidence: PMID 14770309, 14770310 Closed in the default model.

1167. MAR05655
   leucine [cytosol] + methionine [extracellular] + Na+ [extracellular] -> leucine [extracellular] + methionine [cytosol] + Na+ [cytosol]
   Genes: SLC7A6 or SLC7A5
   Evidence: PMID 14770309, 14770310 Closed in the default model.

1168. MAR05725
   leucine [extracellular] + Na+ [extracellular] + serine [cytosol] -> leucine [cytosol] + Na+ [cytosol] + serine [extracellular]
   Genes: SLC7A6
   Evidence: PMID 14770309, 14770310 Closed in the default model.

1169. MAR05640
   leucine [cytosol] + Na+ [extracellular] + serine [extracellular] -> leucine [extracellular] + Na+ [cytosol] + serine [cytosol]
   Genes: SLC7A6 or SLC7A5
   Evidence: PMID 14770309, 14770310 Closed in the default model.

1170. MAR05726
   leucine [extracellular] + methionine [cytosol] + Na+ [extracellular] -> leucine [cytosol] + methionine [extracellular] + Na+ [cytosol]
   Genes: SLC7A6
   Evidence: PMID 14770309, 14770310 Closed in the default model.

1171. MAR05670
   leucine [cytosol] + Na+ [extracellular] + tryptophan [extracellular] -> leucine [extracellular] + Na+ [cytosol] + tryptophan [cytosol]
   Genes: SLC7A6 or SLC7A5
   Evidence: PMID 14770309, 14770310 Closed in the default model.

1172. MAR05727
   leucine [extracellular] + Na+ [extracellular] + tryptophan [cytosol] -> leucine [cytosol] + Na+ [cytosol] + tryptophan [extracellular]
   Genes: SLC7A6
   Evidence: PMID 14770309, 14770310 Closed in the default model.

1173. MAR05685
   leucine [cytosol] + Na+ [extracellular] + phenylalanine [extracellular] -> leucine [extracellular] + Na+ [cytosol] + phenylalanine [cytosol]
   Genes: SLC7A6
   Evidence: PMID 14770309, 14770310 Closed in the default model.

1174. MAR05728
   leucine [extracellular] + Na+ [extracellular] + phenylalanine [cytosol] -> leucine [cytosol] + Na+ [cytosol] + phenylalanine [extracellular]
   Genes: SLC7A6
   Evidence: PMID 14770309, 14770310 Closed in the default model.

1175. MAR05700
   leucine [cytosol] + Na+ [extracellular] + tyrosine [extracellular] -> leucine [extracellular] + Na+ [cytosol] + tyrosine [cytosol]
   Genes: SLC7A6
   Evidence: PMID 14770309, 14770310 Closed in the default model.

1176. MAR05729
   leucine [extracellular] + Na+ [extracellular] + tyrosine [cytosol] -> leucine [cytosol] + Na+ [cytosol] + tyrosine [extracellular]
   Genes: SLC7A6
   Evidence: PMID 14770309, 14770310 Closed in the default model.

1177. MAR05746
   leucine [cytosol] + Na+ [extracellular] + proline [extracellular] -> leucine [extracellular] + Na+ [cytosol] + proline [cytosol]
   Genes: SLC7A6
   Evidence: PMID 14770309, 14770310 Closed in the default model.

1178. MAR05731
   leucine [extracellular] + Na+ [extracellular] + proline [cytosol] -> leucine [cytosol] + Na+ [cytosol] + proline [extracellular]
   Genes: SLC7A6
   Evidence: PMID 14770309, 14770310 Closed in the default model.

1179. MAR05776
   leucine [cytosol] + Na+ [extracellular] + valine [extracellular] -> leucine [extracellular] + Na+ [cytosol] + valine [cytosol]
   Genes: SLC7A6
   Evidence: PMID 14770309, 14770310 Closed in the default model.

1180. MAR05733
   leucine [extracellular] + Na+ [extracellular] + valine [cytosol] -> leucine [cytosol] + Na+ [cytosol] + valine [extracellular]
   Genes: SLC7A6
   Evidence: PMID 14770309, 14770310 Closed in the default model.

1181. MAR05791
   leucine [cytosol] + Na+ [extracellular] + threonine [extracellular] -> leucine [extracellular] + Na+ [cytosol] + threonine [cytosol]
   Genes: SLC7A6
   Evidence: PMID 14770309, 14770310 Closed in the default model.

1182. MAR05734
   leucine [extracellular] + Na+ [extracellular] + threonine [cytosol] -> leucine [cytosol] + Na+ [cytosol] + threonine [extracellular]
   Genes: SLC7A6
   Evidence: PMID 14770309, 14770310 Closed in the default model.

1183. MAR05916
   leucine [cytosol] + lysine [extracellular] -> leucine [extracellular] + lysine [cytosol]
   Genes: SLC7A9 and SLC7A6 and SLC3A1
   Evidence: PMID 14770309, 14770310 Closed in the default model.

1184. MAR05874
   leucine [extracellular] + Na+ [extracellular] + ornithine [cytosol] -> leucine [cytosol] + Na+ [cytosol] + ornithine [extracellular]
   Genes: SLC7A6
   Evidence: PMID 14770309, 14770310 Closed in the default model.

1185. MAR05948
   leucine [cytosol] + ornithine [extracellular] -> leucine [extracellular] + ornithine [cytosol]
   Genes: SLC7A9 and SLC7A6 and SLC3A1
   Evidence: PMID 14770309, 14770310 Closed in the default model.

1186. MAR09595
   chloride [extracellular] + leucine [extracellular] + 2 Na+ [extracellular] -> chloride [cytosol] + leucine [cytosol] + 2 Na+ [cytosol]
   Genes: SLC6A9 or SLC6A14 Closed in the default model.

1187. MAR05109
   leucine [cytosol] + H+ [inner mitochondria] -> H+ [mitochondria] + leucine [mitochondria] Closed in the default model.

1188. Transport of L-Leucine, Mitochondrial, EC 1.1.1.28
   leucine [cytosol] <-> leucine [mitochondria]
   Evidence: PMID 11004451

1189. Transport of 3, 4-Dihydroxy-L-Phenylalanine by Lat1 in Association with 4F2Hc, Across the Apical Surface of the Membranes
   L-dopa [extracellular] + leucine [cytosol] -> L-dopa [cytosol] + leucine [extracellular]
   Genes: SLC7A5 and SLC3A2
   Evidence: PMID 19035290, 12634921, 11901210

1190. MAR08081
   L-dopa [cytosol] <-> L-dopa [extracellular]
   Genes: SLC16A10

1191. Transport of Leucine by Y+Lat1 Or Y+Lat2 with Symporter of H
   arginine [cytosol] + H+ [extracellular] + leucine [extracellular] -> arginine [extracellular] + H+ [cytosol] + leucine [cytosol]
   Genes: (SLC7A6 and SLC3A2) or (SLC7A7 and SLC3A2)
   Evidence: PMID 11546643, 18195088

1192. Transport of L-Cystine in Exchange of L-Leucine by B0, +At Transporter
   cystine [extracellular] + leucine [cytosol] -> cystine [cytosol] + leucine [extracellular]
   Genes: SLC7A9 and SLC3A1
   Evidence: PMID 10958334, 19184091, 18195088, 11546643 Closed in the default model.

1193. Leucine Transport by B0At3
   chloride [extracellular] + leucine [extracellular] + Na+ [extracellular] -> chloride [cytosol] + leucine [cytosol] + Na+ [cytosol]
   Genes: CLTRN and SLC6A18 Closed in the default model.

1194. Hydrolysis of Leucylleucine
   H2O + Leucylleucine <-> 2 leucine  (cytosol)
   Genes: LAP3
   Evidence: PMID 1908238, 1931152

1195. Transport of L-Kynurenine, EC 5.1.3.1
   leucine [cytosol] + kynurenine [extracellular] -> kynurenine [cytosol] + leucine [extracellular]
   Genes: SLC43A1 Closed in the default model.

1196. Transport of L-Kynurenine
   phenylalanine [cytosol] + kynurenine [extracellular] <-> kynurenine [cytosol] + phenylalanine [extracellular]
   Genes: SLC7A8

1197. MAR05319
   Na+ [extracellular] + phenylalanine [extracellular] -> Na+ [cytosol] + phenylalanine [cytosol]
   Genes: SLC7A2 or SLC38A1 or SLC38A2 or SLC38A4 or SLC7A1 or SLC7A3 or SLC6A19 or SLC6A14 Closed in the default model.

1198. MAR05082
   phenylalanine [cytosol] -> phenylalanine [extracellular]
   Genes: (SLC7A8 and SLC3A2) or SLC7A2 or SLC7A5 or SLC16A10 or SLC36A1 or SLC7A1 or SLC43A1 or SLC7A7 or SLC7A3 or SLC43A2
   Evidence: PMID 12930836, 16288981, 911815, 10049700, 10574970, 11389679, 11557028, 11564694, 12824232, 14574404 Closed in the default model.

1199. MAR05502
   phenylalanine [cytosol] + serine [extracellular] <-> phenylalanine [extracellular] + serine [cytosol]
   Genes: SLC7A5
   Evidence: PMID 14770309, 14770310

1200. MAR05523
   phenylalanine [cytosol] + tryptophan [extracellular] <-> phenylalanine [extracellular] + tryptophan [cytosol]
   Genes: SLC7A5
   Evidence: PMID 14770309, 14770310

1201. MAR05680
   Na+ [extracellular] + phenylalanine [extracellular] + serine [cytosol] -> Na+ [cytosol] + phenylalanine [cytosol] + serine [extracellular]
   Genes: SLC7A6
   Evidence: PMID 14770309, 14770310 Closed in the default model.

1202. MAR05533
   phenylalanine [cytosol] + tyrosine [extracellular] -> phenylalanine [extracellular] + tyrosine [cytosol]
   Genes: SLC7A5 or ABCA1
   Evidence: PMID 14770309, 14770310 Closed in the default model.

1203. MAR05682
   Na+ [extracellular] + phenylalanine [extracellular] + tryptophan [cytosol] -> Na+ [cytosol] + phenylalanine [cytosol] + tryptophan [extracellular]
   Genes: SLC7A6
   Evidence: PMID 14770309, 14770310 Closed in the default model.

1204. MAR05536
   phenylalanine [cytosol] + proline [extracellular] -> phenylalanine [extracellular] + proline [cytosol]
   Genes: SLC7A5 or ABCA1
   Evidence: PMID 14770309, 14770310 Closed in the default model.

1205. MAR05683
   Na+ [extracellular] + phenylalanine [extracellular] + tyrosine [cytosol] -> Na+ [cytosol] + phenylalanine [cytosol] + tyrosine [extracellular]
   Genes: SLC7A6
   Evidence: PMID 14770309, 14770310 Closed in the default model.

1206. MAR05538
   phenylalanine [cytosol] + valine [extracellular] -> phenylalanine [extracellular] + valine [cytosol]
   Genes: SLC7A5 or ABCA1
   Evidence: PMID 14770309, 14770310 Closed in the default model.

1207. MAR05686
   Na+ [extracellular] + phenylalanine [extracellular] + proline [cytosol] -> Na+ [cytosol] + phenylalanine [cytosol] + proline [extracellular]
   Genes: SLC7A6
   Evidence: PMID 14770309, 14770310 Closed in the default model.

1208. MAR05539
   phenylalanine [cytosol] + threonine [extracellular] -> phenylalanine [extracellular] + threonine [cytosol]
   Genes: SLC7A5 or ABCA1
   Evidence: PMID 14770309, 14770310 Closed in the default model.

1209. MAR05688
   Na+ [extracellular] + phenylalanine [extracellular] + valine [cytosol] -> Na+ [cytosol] + phenylalanine [cytosol] + valine [extracellular]
   Genes: SLC7A6
   Evidence: PMID 14770309, 14770310 Closed in the default model.

1210. MAR05637
   Na+ [extracellular] + phenylalanine [cytosol] + serine [extracellular] -> Na+ [cytosol] + phenylalanine [extracellular] + serine [cytosol]
   Genes: SLC7A6 or SLC7A5
   Evidence: PMID 14770309, 14770310 Closed in the default model.

1211. MAR05689
   Na+ [extracellular] + phenylalanine [extracellular] + threonine [cytosol] -> Na+ [cytosol] + phenylalanine [cytosol] + threonine [extracellular]
   Genes: SLC7A6
   Evidence: PMID 14770309, 14770310 Closed in the default model.

1212. MAR05667
   Na+ [extracellular] + phenylalanine [cytosol] + tryptophan [extracellular] -> Na+ [cytosol] + phenylalanine [extracellular] + tryptophan [cytosol]
   Genes: SLC7A6 or SLC7A5
   Evidence: PMID 14770309, 14770310 Closed in the default model.

1213. Transport of L-Phenylalanine by Atb0 Transporter
   chloride [extracellular] + 2 Na+ [extracellular] + phenylalanine [extracellular] -> chloride [cytosol] + 2 Na+ [cytosol] + phenylalanine [cytosol]
   Genes: SLC6A14
   Evidence: PMID 18195088 Closed in the default model.

1214. MAR05698
   Na+ [extracellular] + phenylalanine [cytosol] + tyrosine [extracellular] -> Na+ [cytosol] + phenylalanine [extracellular] + tyrosine [cytosol]
   Genes: SLC7A6
   Evidence: PMID 14770309, 14770310 Closed in the default model.

1215. Transport of Phenylalanine by Y+Lat1 Or Y+Lat2 with Symport of H
   arginine [cytosol] + H+ [extracellular] + phenylalanine [extracellular] -> arginine [extracellular] + H+ [cytosol] + phenylalanine [cytosol]
   Genes: (SLC7A6 and SLC3A2) or (SLC7A7 and SLC3A2)
   Evidence: PMID 11546643, 18195088

1216. MAR05743
   Na+ [extracellular] + phenylalanine [cytosol] + proline [extracellular] -> Na+ [cytosol] + phenylalanine [extracellular] + proline [cytosol]
   Genes: SLC7A6
   Evidence: PMID 14770309, 14770310 Closed in the default model.

1217. Phenylalanine Transport by B0At3
   chloride [extracellular] + Na+ [extracellular] + phenylalanine [extracellular] -> chloride [cytosol] + Na+ [cytosol] + phenylalanine [cytosol]
   Genes: CLTRN and SLC6A18 Closed in the default model.

1218. MAR05773
   Na+ [extracellular] + phenylalanine [cytosol] + valine [extracellular] -> Na+ [cytosol] + phenylalanine [extracellular] + valine [cytosol]
   Genes: SLC7A6
   Evidence: PMID 14770309, 14770310 Closed in the default model.

1219. MAR05089
   valine [cytosol] -> valine [extracellular]
   Genes: (SLC7A8 and SLC3A2) or SLC7A2 or SLC7A5 or SLC36A1 or SLC7A1 or SLC43A1 or SLC7A7 or SLC7A3 or SLC43A2
   Evidence: PMID 12930836, 16288981, 911815, 10049700, 10574970, 11389679, 11557028, 11564694, 12824232, 14574404 Closed in the default model.

1220. MAR05314
   Na+ [extracellular] + valine [extracellular] -> Na+ [cytosol] + valine [cytosol]
   Genes: SLC6A15 or SLC6A19 or SLC6A14
   Evidence: PMID 12930836, 17322374 Closed in the default model.

1221. MAR05508
   serine [cytosol] + valine [extracellular] <-> serine [extracellular] + valine [cytosol]
   Genes: SLC7A5
   Evidence: PMID 14770309, 14770310

1222. MAR05079
   serine [extracellular] -> serine [cytosol]
   Genes: (SLC7A8 and SLC3A2) or SLC7A2 or SLC7A5 or SLC36A1 or SLC7A10 or SLC7A1 or SLC43A1 or SLC7A7 or SLC7A3 or SLC43A2
   Evidence: PMID 12930836, 16288981, 911815, 10049700, 10574970, 11389679, 11557028, 11564694, 12824232, 14574404 Closed in the default model.

1223. MAR05501
   serine [cytosol] + tryptophan [extracellular] <-> serine [extracellular] + tryptophan [cytosol]
   Genes: SLC7A5
   Evidence: PMID 14770309, 14770310

1224. MAR05503
   serine [cytosol] + tyrosine [extracellular] <-> serine [extracellular] + tyrosine [cytosol]
   Genes: SLC7A5
   Evidence: PMID 14770309, 14770310

1225. MAR05506
   proline [cytosol] + serine [extracellular] <-> proline [extracellular] + serine [cytosol]
   Genes: SLC7A5
   Evidence: PMID 14770309, 14770310

1226. MAR05322
   Na+ [extracellular] + proline [extracellular] -> Na+ [cytosol] + proline [cytosol]
   Genes: SLC6A7 or SLC6A15 or SLC38A1 or SLC38A2 or SLC38A4 or SLC6A20
   Evidence: PMID 12845534, 10823827, 11452978, 15632147 Closed in the default model.

1227. MAR05087
   proline [cytosol] -> proline [extracellular]
   Genes: SLC7A2 or SLC7A8 or SLC7A5 or SLC36A1 or SLC7A1 or SLC43A1 or SLC7A7 or SLC7A3 or SLC43A2
   Evidence: PMID 12930836, 16288981, 911815, 10049700, 10574970, 11389679, 11557028, 11564694, 12824232, 14574404 Closed in the default model.

1228. MAR05544
   proline [cytosol] + tyrosine [extracellular] <-> proline [extracellular] + tyrosine [cytosol]
   Genes: SLC7A5
   Evidence: PMID 14770309, 14770310

1229. MAR05564
   proline [cytosol] + valine [extracellular] <-> proline [extracellular] + valine [cytosol]
   Genes: SLC7A5
   Evidence: PMID 14770309, 14770310

1230. MAR05565
   proline [cytosol] + threonine [extracellular] <-> proline [extracellular] + threonine [cytosol]
   Genes: SLC7A5
   Evidence: PMID 14770309, 14770310

1231. MAR05740
   Na+ [extracellular] + proline [extracellular] + serine [cytosol] -> Na+ [cytosol] + proline [cytosol] + serine [extracellular]
   Genes: SLC7A6
   Evidence: PMID 14770309, 14770310 Closed in the default model.

1232. MAR05527
   proline [cytosol] + tryptophan [extracellular] -> proline [extracellular] + tryptophan [cytosol]
   Genes: SLC7A5 or ABCA1
   Evidence: PMID 14770309, 14770310 Closed in the default model.

1233. MAR05741
   methionine [cytosol] + Na+ [extracellular] + proline [extracellular] -> methionine [extracellular] + Na+ [cytosol] + proline [cytosol]
   Genes: SLC7A6
   Evidence: PMID 14770309, 14770310 Closed in the default model.

1234. MAR05656
   methionine [extracellular] + Na+ [extracellular] + proline [cytosol] -> methionine [cytosol] + Na+ [cytosol] + proline [extracellular]
   Genes: SLC7A6 or SLC7A5
   Evidence: PMID 14770309, 14770310 Closed in the default model.

1235. MAR05771
   methionine [cytosol] + Na+ [extracellular] + valine [extracellular] -> methionine [extracellular] + Na+ [cytosol] + valine [cytosol]
   Genes: SLC7A6
   Evidence: PMID 14770309, 14770310 Closed in the default model.

1236. MAR05658
   methionine [extracellular] + Na+ [extracellular] + valine [cytosol] -> methionine [cytosol] + Na+ [cytosol] + valine [extracellular]
   Genes: SLC7A6 or SLC7A5
   Evidence: PMID 14770309, 14770310 Closed in the default model.

1237. MAR05786
   methionine [cytosol] + Na+ [extracellular] + threonine [extracellular] -> methionine [extracellular] + Na+ [cytosol] + threonine [cytosol]
   Genes: SLC7A6
   Evidence: PMID 14770309, 14770310 Closed in the default model.

1238. MAR05659
   methionine [extracellular] + Na+ [extracellular] + threonine [cytosol] -> methionine [cytosol] + Na+ [cytosol] + threonine [extracellular]
   Genes: SLC7A6 or SLC7A5
   Evidence: PMID 14770309, 14770310 Closed in the default model.

1239. MAR05112
   methionine [cytosol] -> methionine [mitochondria]
   Evidence: PMID 911815, 12930836, 16288981 Closed in the default model.

1240. MAR05091
   threonine [extracellular] -> threonine [cytosol]
   Genes: (SLC7A8 and SLC3A2) or SLC7A2 or SLC7A5 or SLC36A1 or SLC7A10 or SLC7A1 or SLC43A1 or SLC7A7 or SLC7A3 or SLC43A2
   Evidence: PMID 12930836, 16288981, 911815, 10049700, 10574970, 11389679, 11557028, 11564694, 12824232, 14574404 Closed in the default model.

1241. MAR05509
   serine [cytosol] + threonine [extracellular] <-> serine [extracellular] + threonine [cytosol]
   Genes: SLC7A5
   Evidence: PMID 14770309, 14770310

1242. MAR05636
   Na+ [extracellular] + serine [extracellular] + tryptophan [cytosol] -> Na+ [cytosol] + serine [cytosol] + tryptophan [extracellular]
   Genes: SLC7A6 or SLC7A5
   Evidence: PMID 14770309, 14770310 Closed in the default model.

1243. MAR05665
   Na+ [extracellular] + serine [cytosol] + tryptophan [extracellular] -> Na+ [cytosol] + serine [extracellular] + tryptophan [cytosol]
   Genes: SLC7A6 or SLC7A5
   Evidence: PMID 14770309, 14770310 Closed in the default model.

1244. MAR05638
   Na+ [extracellular] + serine [extracellular] + tyrosine [cytosol] -> Na+ [cytosol] + serine [cytosol] + tyrosine [extracellular]
   Genes: SLC7A6 or SLC7A5
   Evidence: PMID 14770309, 14770310 Closed in the default model.

1245. MAR05695
   Na+ [extracellular] + serine [cytosol] + tyrosine [extracellular] -> Na+ [cytosol] + serine [extracellular] + tyrosine [cytosol]
   Genes: SLC7A6
   Evidence: PMID 14770309, 14770310 Closed in the default model.

1246. MAR05641
   Na+ [extracellular] + proline [cytosol] + serine [extracellular] -> Na+ [cytosol] + proline [extracellular] + serine [cytosol]
   Genes: SLC7A6 or SLC7A5
   Evidence: PMID 14770309, 14770310 Closed in the default model.

1247. MAR05742
   Na+ [extracellular] + proline [extracellular] + tryptophan [cytosol] -> Na+ [cytosol] + proline [cytosol] + tryptophan [extracellular]
   Genes: SLC7A6
   Evidence: PMID 14770309, 14770310 Closed in the default model.

1248. MAR05671
   Na+ [extracellular] + proline [cytosol] + tryptophan [extracellular] -> Na+ [cytosol] + proline [extracellular] + tryptophan [cytosol]
   Genes: SLC7A6 or SLC7A5
   Evidence: PMID 14770309, 14770310 Closed in the default model.

1249. MAR05744
   Na+ [extracellular] + proline [extracellular] + tyrosine [cytosol] -> Na+ [cytosol] + proline [cytosol] + tyrosine [extracellular]
   Genes: SLC7A6
   Evidence: PMID 14770309, 14770310 Closed in the default model.

1250. MAR05701
   Na+ [extracellular] + proline [cytosol] + tyrosine [extracellular] -> Na+ [cytosol] + proline [extracellular] + tyrosine [cytosol]
   Genes: SLC7A6
   Evidence: PMID 14770309, 14770310 Closed in the default model.

1251. MAR05748
   Na+ [extracellular] + proline [extracellular] + valine [cytosol] -> Na+ [cytosol] + proline [cytosol] + valine [extracellular]
   Genes: SLC7A6
   Evidence: PMID 14770309, 14770310 Closed in the default model.

1252. MAR05777
   Na+ [extracellular] + proline [cytosol] + valine [extracellular] -> Na+ [cytosol] + proline [extracellular] + valine [cytosol]
   Genes: SLC7A6
   Evidence: PMID 14770309, 14770310 Closed in the default model.

1253. MAR05749
   Na+ [extracellular] + proline [extracellular] + threonine [cytosol] -> Na+ [cytosol] + proline [cytosol] + threonine [extracellular]
   Genes: SLC7A6
   Evidence: PMID 14770309, 14770310 Closed in the default model.

1254. MAR05792
   Na+ [extracellular] + proline [cytosol] + threonine [extracellular] -> Na+ [cytosol] + proline [extracellular] + threonine [cytosol]
   Genes: SLC7A6
   Evidence: PMID 14770309, 14770310 Closed in the default model.

1255. MAR05877
   lysine [cytosol] + Na+ [extracellular] + proline [extracellular] -> lysine [extracellular] + Na+ [cytosol] + proline [cytosol]
   Genes: SLC7A6
   Evidence: PMID 14770309, 14770310 Closed in the default model.

1256. MAR05917
   lysine [extracellular] + proline [cytosol] -> lysine [cytosol] + proline [extracellular]
   Genes: SLC7A9 and SLC7A6 and SLC3A1
   Evidence: PMID 14770309, 14770310 Closed in the default model.

1257. MAR05887
   lysine [cytosol] + Na+ [extracellular] + valine [extracellular] -> lysine [extracellular] + Na+ [cytosol] + valine [cytosol]
   Genes: SLC7A6
   Evidence: PMID 14770309, 14770310 Closed in the default model.

1258. MAR05919
   lysine [extracellular] + valine [cytosol] -> lysine [cytosol] + valine [extracellular]
   Genes: SLC7A9 and SLC7A6 and SLC3A1
   Evidence: PMID 14770309, 14770310 Closed in the default model.

1259. MAR05892
   lysine [cytosol] + Na+ [extracellular] + threonine [extracellular] -> lysine [extracellular] + Na+ [cytosol] + threonine [cytosol]
   Genes: SLC7A6
   Evidence: PMID 14770309, 14770310 Closed in the default model.

1260. MAR05920
   lysine [extracellular] + threonine [cytosol] -> lysine [cytosol] + threonine [extracellular]
   Genes: SLC7A9 and SLC7A6 and SLC3A1
   Evidence: PMID 14770309, 14770310 Closed in the default model.

1261. MAR06302
   lysine [cytosol] + ornithine [mitochondria] + H+ [inner mitochondria] -> H+ [mitochondria] + lysine [mitochondria] + ornithine [cytosol]
   Genes: SLC25A15 or SLC25A2
   Evidence: PMID 14598172 Closed in the default model.

1262. MAR06301
   lysine [mitochondria] + ornithine [cytosol] + H+ [inner mitochondria] -> H+ [mitochondria] + lysine [cytosol] + ornithine [mitochondria]
   Genes: SLC25A15 or SLC25A2
   Evidence: PMID 14598172 Closed in the default model.

1263. MAR08016
   lysine [cytosol] -> lysine [peroxisome]

1264. MAR08918
   lysine [cytosol] <-> lysine [nucleus]

1265. MAR05105
   H+ [cytosol] + ornithine [mitochondria] -> H+ [mitochondria] + ornithine [cytosol]
   Genes: SLC25A15 or SLC25A2
   Evidence: PMID 14598172, 8132483 Closed in the default model.

1266. MAR05864
   Na+ [extracellular] + ornithine [cytosol] + tyrosine [extracellular] -> Na+ [cytosol] + ornithine [extracellular] + tyrosine [cytosol]
   Genes: SLC7A6
   Evidence: PMID 14770309, 14770310 Closed in the default model.

1267. MAR05944
   ornithine [extracellular] + tryptophan [cytosol] -> ornithine [cytosol] + tryptophan [extracellular]
   Genes: SLC7A9 and SLC7A6 and SLC3A1
   Evidence: PMID 14770309, 14770310 Closed in the default model.

1268. MAR05879
   Na+ [extracellular] + ornithine [cytosol] + proline [extracellular] -> Na+ [cytosol] + ornithine [extracellular] + proline [cytosol]
   Genes: SLC7A6
   Evidence: PMID 14770309, 14770310 Closed in the default model.

1269. MAR05945
   ornithine [extracellular] + phenylalanine [cytosol] -> ornithine [cytosol] + phenylalanine [extracellular]
   Genes: SLC7A9 and SLC7A6 and SLC3A1
   Evidence: PMID 14770309, 14770310 Closed in the default model.

1270. MAR05889
   Na+ [extracellular] + ornithine [cytosol] + valine [extracellular] -> Na+ [cytosol] + ornithine [extracellular] + valine [cytosol]
   Genes: SLC7A6
   Evidence: PMID 14770309, 14770310 Closed in the default model.

1271. MAR05946
   ornithine [extracellular] + tyrosine [cytosol] -> ornithine [cytosol] + tyrosine [extracellular]
   Genes: SLC7A9 and SLC7A6 and SLC3A1
   Evidence: PMID 14770309, 14770310 Closed in the default model.

1272. MAR05894
   Na+ [extracellular] + ornithine [cytosol] + threonine [extracellular] -> Na+ [cytosol] + ornithine [extracellular] + threonine [cytosol]
   Genes: SLC7A6
   Evidence: PMID 14770309, 14770310 Closed in the default model.

1273. MAR05949
   ornithine [extracellular] + proline [cytosol] -> ornithine [cytosol] + proline [extracellular]
   Genes: SLC7A9 and SLC7A6 and SLC3A1
   Evidence: PMID 14770309, 14770310 Closed in the default model.

1274. MAR06373
   H+ [extracellular] + proline [extracellular] -> H+ [cytosol] + proline [cytosol]
   Genes: SLC36A1 or SLC36A4 or SLC36A3 or SLC36A2
   Evidence: PMID 12748860 Closed in the default model.

1275. MAR04963
   glutamate [mitochondria] + proline [cytosol] -> glutamate [cytosol] + proline [mitochondria]
   Evidence: PMID 11004451, 8898903 Closed in the default model.

1276. MAR04931
   cystine [extracellular] + glutamate [cytosol] -> cystine [cytosol] + glutamate [extracellular]
   Genes: SLC7A11 and SLC3A2
   Evidence: PMID 14770309, 14770310

1277. MAR04932
   glutamate [extracellular] + H+ [extracellular] + K+ [cytosol] + 3 Na+ [extracellular] -> glutamate [cytosol] + H+ [cytosol] + K+ [extracellular] + 3 Na+ [cytosol]
   Genes: SLC1A3 or SLC1A6 or SLC1A1 or SLC1A2 or SLC1A7
   Evidence: PMID 14530974 Closed in the default model.

1278. MAR05332
   ATP [cytosol] + glutamate [cytosol] + H2O [cytosol] -> ADP [cytosol] + glutamate [extracellular] + H+ [cytosol] + Pi [cytosol]
   Genes: SLC17A6 or SLC17A7 or SLC17A8 Closed in the default model.

1279. MAR05330
   glutamate [extracellular] + Na+ [extracellular] -> glutamate [cytosol] + Na+ [cytosol]
   Genes: SLC1A3 or SLC1A6 or SLC1A1 or SLC1A2 or SLC1A7 or SLC6A19 or SLC25A20
   Evidence: PMID 10823827 Closed in the default model.

1280. MAR03825
   aspartate [mitochondria] + glutamate [cytosol] + H+ [inner mitochondria] -> aspartate [cytosol] + glutamate [mitochondria] + H+ [mitochondria]
   Genes: SLC25A13 or SLC25A12
   Evidence: PMID 14598172, 18406340 Closed in the default model.

1281. MAR09737
   aspartate [cytosol] -> aspartate [extracellular]

1282. MAR05328
   aspartate [extracellular] + Na+ [extracellular] -> aspartate [cytosol] + Na+ [cytosol]
   Genes: SLC1A3 or SLC1A6 or SLC1A1 or SLC1A2 or SLC25A20
   Evidence: PMID 10823827 Closed in the default model.

1283. MAR03863
   3-sulfinoalanine [cytosol] + aspartate [mitochondria] <-> 3-sulfinoalanine [mitochondria] + aspartate [cytosol]
   Genes: SLC25A13 or SLC25A12

1284. MAR03864
   3-sulfinoalanine [mitochondria] + glutamate [cytosol] + H+ [inner mitochondria] -> 3-sulfinoalanine [cytosol] + glutamate [mitochondria] + H+ [mitochondria]
   Genes: SLC25A13 or SLC25A12 Closed in the default model.

1285. MAR05447
   aspartate [extracellular] + H+ [extracellular] + K+ [cytosol] + 3 Na+ [extracellular] -> aspartate [cytosol] + H+ [cytosol] + K+ [extracellular] + 3 Na+ [cytosol]
   Genes: SLC1A3 or SLC1A6 or SLC1A1 or SLC1A2 or SLC1A7
   Evidence: PMID 14530974 Closed in the default model.

1286. Aspartate Intake by System Asct-1 Transporter
   aspartate [extracellular] + Na+ [extracellular] + proline [cytosol] -> aspartate [cytosol] + Na+ [cytosol] + proline [extracellular]
   Genes: SLC1A4
   Evidence: PMID 14502423, 11824937 Closed in the default model.

1287. MAR08938
   2 Na+ [extracellular] + proline [extracellular] -> 2 Na+ [cytosol] + proline [cytosol]
   Genes: SLC6A7 Closed in the default model.

1288. MAR05125
   proline [cytosol] + H+ [inner mitochondria] -> H+ [mitochondria] + proline [mitochondria]
   Evidence: PMID 11004451 Closed in the default model.

1289. MAR05126
   proline [mitochondria] + H+ [inner mitochondria] -> H+ [mitochondria] + proline [cytosol] Closed in the default model.

1290. Transport of L-Proline   via Proton Symport, Reversible, Lysosomal, EC 1.14.11.2
   H+ [lysosome] + proline [lysosome] <-> H+ [cytosol] + proline [cytosol]
   Genes: SLC36A1
   Evidence: PMID 11390972, 11959859

1291. Transport of L-Proline, Mitochondrial, EC 1.5.99.8
   proline [cytosol] -> proline [mitochondria] Closed in the default model.

1292. Glutamate Intake by System Asct-1 Transporter
   glutamate [extracellular] + Na+ [extracellular] + proline [cytosol] -> glutamate [cytosol] + Na+ [cytosol] + proline [extracellular]
   Genes: SLC1A4
   Evidence: PMID 14502423, 11824937 Closed in the default model.

1293. MAR05122
   glutamate [cytosol] + H+ [cytosol] -> glutamate [mitochondria] + H+ [mitochondria]
   Genes: SLC25A22 or SLC25A18
   Evidence: PMID 14598172, 8132483

1294. MAR08888
   glutamate [cytosol] -> glutamate [endoplasmic reticulum] Closed in the default model.

1295. Orotate-Glutamate Antiport, EC 3.1.1.31
   glutamate [cytosol] + orotate [extracellular] <-> glutamate [extracellular] + orotate [cytosol]
   Genes: SLC22A7

1296. Glutamate Transport by B0At3
   chloride [extracellular] + glutamate [extracellular] + Na+ [extracellular] -> chloride [cytosol] + glutamate [cytosol] + Na+ [cytosol]
   Genes: CLTRN and SLC6A18 Closed in the default model.

1297. MAR04875
   orotate [cytosol] -> orotate [extracellular]
   Evidence: PMID 7419607 Closed in the default model.

1298. Orotate Transporter
   H+ [extracellular] + orotate [extracellular] -> H+ [cytosol] + orotate [cytosol]
   Evidence: PMID 21749716 Closed in the default model.

1299. MAR09617
   chloride [extracellular] + Na+ [extracellular] + proline [extracellular] -> chloride [cytosol] + Na+ [cytosol] + proline [cytosol]
   Genes: SLC6A7 Closed in the default model.

1300. Transport of L-Proline by the Apical Imino Amino Acid Transporters
   chloride [extracellular] + 2 Na+ [extracellular] + proline [extracellular] -> chloride [cytosol] + 2 Na+ [cytosol] + proline [cytosol]
   Genes: CLTRN and SLC6A20
   Evidence: PMID 19657969, 15632147, 18195088, 18400692 Closed in the default model.

1301. MAR05951
   ornithine [extracellular] + valine [cytosol] -> ornithine [cytosol] + valine [extracellular]
   Genes: SLC7A9 and SLC7A6 and SLC3A1
   Evidence: PMID 14770309, 14770310 Closed in the default model.

1302. MAR05529
   tryptophan [cytosol] + valine [extracellular] -> tryptophan [extracellular] + valine [cytosol]
   Genes: SLC7A5 or ABCA1
   Evidence: PMID 14770309, 14770310 Closed in the default model.

1303. MAR05317
   Na+ [extracellular] + tryptophan [extracellular] -> Na+ [cytosol] + tryptophan [cytosol]
   Genes: SLC6A19 or SLC6A14 Closed in the default model.

1304. MAR05080
   tryptophan [cytosol] -> tryptophan [extracellular]
   Genes: (SLC7A8 and SLC3A2) or SLC7A2 or SLC7A5 or SLC16A10 or SLC36A1 or SLC7A1 or SLC43A1 or SLC7A7 or SLC7A3 or SLC43A2
   Evidence: PMID 12930836, 16288981, 911815, 10049700, 10574970, 11389679, 11557028, 11564694, 12824232, 14574404 Closed in the default model.

1305. MAR05524
   tryptophan [cytosol] + tyrosine [extracellular] <-> tryptophan [extracellular] + tyrosine [cytosol]
   Genes: SLC7A5
   Evidence: PMID 14770309, 14770310

1306. MAR05530
   threonine [cytosol] + tryptophan [extracellular] -> threonine [extracellular] + tryptophan [cytosol]
   Genes: SLC7A5 or ABCA1
   Evidence: PMID 14770309, 14770310 Closed in the default model.

1307. MAR05326
   Na+ [extracellular] + threonine [extracellular] -> Na+ [cytosol] + threonine [cytosol]
   Genes: SLC6A15 or SLC38A1 or SLC38A2 or SLC38A4 or SLC6A14
   Evidence: PMID 12845534, 10823827, 11452978, 15632147 Closed in the default model.

1308. MAR05547
   threonine [cytosol] + tyrosine [extracellular] -> threonine [extracellular] + tyrosine [cytosol]
   Genes: SLC7A5 or SLC4A5
   Evidence: PMID 14770309, 14770310 Closed in the default model.

1309. MAR05572
   threonine [cytosol] + valine [extracellular] <-> threonine [extracellular] + valine [cytosol]
   Genes: SLC7A5
   Evidence: PMID 14770309, 14770310

1310. MAR05785
   Na+ [extracellular] + serine [cytosol] + threonine [extracellular] -> Na+ [cytosol] + serine [extracellular] + threonine [cytosol]
   Genes: SLC7A6 or SLC1A5 or SLC1A4
   Evidence: PMID 14770309, 14770310 Closed in the default model.

1311. MAR05643
   Na+ [extracellular] + serine [extracellular] + valine [cytosol] -> Na+ [cytosol] + serine [cytosol] + valine [extracellular]
   Genes: SLC7A6 or SLC7A5
   Evidence: PMID 14770309, 14770310 Closed in the default model.

Subsystem: Transport reactions